AGORA2 Enterococcus faecium HF50104: Cell wall biosynthesis
Organism: Enterococcus faecium HF50104
57 reactions and 25 genes.

1. CDP-glycerol polyglycerophosphate glycerophosphotransferase (CDPGLYCGPT)
   N-Acetyl-beta-D-mannosaminyl-1,4-N-acetyl-D- glucosaminyldiphosphoundecaprenol + 45 CDPglycerol <=> 45 CMP + 45 H+ + Prenol-45n teichoic acid  (cytosol)
   MetaNetX MNXR28650

2. D-alanine-polyphosphoribitol ligase (ALAPGPL)
   45 D-alanine + 45 ATP + Prenol-45n teichoic acid => 45 AMP + 45 H2O + 45 Diphosphate + Prenol-45n teichoic acid-alanine substituted  (cytosol)
   Genes: SQW_RS11850 and (SQW_RS11830 or SQW_RS11835) and SQW_RS11840 and SQW_RS11845
   MetaNetX MNXR28649

3. Teichoic acid D-alanine substituted export (TECAAE)
   Peptidoglycan polymer (n-1 subunits) + Prenol-45n teichoic acid-alanine substituted <=> glycerol teichoic acid (n=45), linked, D-ala substituted + Undecaprenyl phosphate  (cytosol)
   Genes: SQW_RS12525 and SQW_RS12530
   MetaNetX MNXR28654

4. UDP-N-acetylglucosamine:undecaprenylphosphate N-acetylglucosamine -1-phosphate transferase (ACGAMT), EC 2.7.8.33
   UDP-N-acetyl-alpha-D-glucosamine(2-) + Undecaprenyl phosphate => UMP + Undecaprenyl diphospho N-acetyl-glucosamine  (cytosol)
   Genes: SQW_RS12475
   MetaNetX MNXR81467

5. Minor teichoic acid synthesis (n=30) (TECA4S)
   H2O + 30 UDP-N-acetyl-D-galactosamine(2-) + 30 UDPglucose <=> minor teichoic acid (acetylgalactosamine glucose phosphate, n=30) + 30 UDP + 30 UMP  (cytosol)
   MetaNetX MNXR84311

6. phospho-N-acetylmuramoyl-pentapeptide-transferase (gamma-glutamate) (PAPPT2), EC 2.7.8.13
   UDP-N-acetylmuramoyl-L-alanyl-gamma-D-glutamyl-L-lysyl-D-alanyl-D-alanine + Undecaprenyl phosphate => Undecaprenyl-diphospho-N-acetylmuramoyl-L-alanyl-gamma-D-glutamyl-L-lysyl-D-alanyl-D-alanine + UMP  (cytosol)
   Genes: SQW_RS12315
   MetaNetX MNXR55822

7. UDP-N-acetylglucosamine-N-acetylmuramyl-(pentapeptide)pyrophosphoryl-undecaprenol N-acetylglucosamine transferase (UAGPT2), EC 2.4.1.227
   Undecaprenyl-diphospho-N-acetylmuramoyl-L-alanyl-gamma-D-glutamyl-L-lysyl-D-alanyl-D-alanine + UDP-N-acetyl-alpha-D-glucosamine(2-) => H+ + Undecaprenyl-diphospho-N-acetylmuramoyl-(N-acetylglucosamine)-L-alanyl-gamma-D-glutamyl-L-lysyl-D-alanyl-D-alanine + UDP  (cytosol)
   Genes: SQW_RS12325
   MetaNetX MNXR55984

8. glutamine synthetase (uaaGgla) (GLNSP2), EC 6.3.1.2
   ATP + Ammonium + Undecaprenyl-diphospho-N-acetylmuramoyl-(N-acetylglucosamine)-L-alanyl-gamma-D-glutamyl-L-lysyl-D-alanyl-D-alanine => ADP + H+ + phosphate + Undecaprenyl-diphospho-N-acetylmuramoyl-(N-acetylglucosamine)-L-alanyl-D-isoglutaminyl-L-lysyl-D-alanyl-D-alanine  (cytosol)
   Genes: SQW_RS11650
   MetaNetX MNXR83020

9. phospho-N-acetylmuramoyl-pentapeptide-transferase (meso-2,6-diaminopimelate) (PAPPT3), EC 2.7.8.13
   Undecaprenyl phosphate + UDP-N-acetylmuramoyl-L-alanyl-D-glutamyl-meso-2,6-diaminopimeloyl-D-alanyl-D-alanine => Undecaprenyl-diphospho-N-acetylmuramoyl-L-alanyl-D-glutamyl-meso-2,6-diaminopimeloyl-D-alanyl-D-alanine + UMP  (cytosol)
   Genes: SQW_RS12315
   MetaNetX MNXR4101

10. UDP-N-acetylglucosamine-N-acetylmuramyl-(pentapeptide)pyrophosphoryl-undecaprenol N-acetylglucosamine transferase (UAGPT3), EC 2.4.1.227
   UDP-N-acetyl-alpha-D-glucosamine(2-) + Undecaprenyl-diphospho-N-acetylmuramoyl-L-alanyl-D-glutamyl-meso-2,6-diaminopimeloyl-D-alanyl-D-alanine => H+ + Undecaprenyl-diphospho-N-acetylmuramoyl-(N-acetylglucosamine)-L-ala-D-glu-meso-2,6-diaminopimeloyl-D-ala-D-ala + UDP  (cytosol)
   Genes: SQW_RS12325
   MetaNetX MNXR55985

11. glutamine synthetase (uaagmda) (GLNSP3), EC 6.3.1.2
   ATP + Ammonium + Undecaprenyl-diphospho-N-acetylmuramoyl-(N-acetylglucosamine)-L-ala-D-glu-meso-2,6-diaminopimeloyl-D-ala-D-ala => ADP + H+ + phosphate + Undecaprenyl-diphospho-N-acetylmuramoyl-(N-acetylglucosamine)-L-alanyl-D-glutaminyl-meso-2,6-diaminopimeloyl-D-alanyl-D-alanine  (cytosol)
   Genes: SQW_RS11650
   MetaNetX MNXR83021

12. Peptidoglycan subunit synthesis (PEPGLY)
   Peptidoglycan polymer (n-1 subunits) + H+ + Undecaprenyl-diphospho-N-acetylmuramoyl-(N-acetylglucosamine)-L-ala-D-glu-meso-2,6-diaminopimeloyl-D-ala-D-ala => Peptidoglycan polymer (n subunits) + CO2 + Undecaprenyl diphosphate  (cytosol)
   Genes: SQW_RS06915 or SQW_RS09060 or SQW_RS15845
   MetaNetX MNXR67415

13. undecaprenyl-diphosphatase (UDCPDP), EC 3.6.1.27
   H2O + Undecaprenyl diphosphate => H+ + phosphate + Undecaprenyl phosphate  (cytosol)
   Genes: SQW_RS16195
   MetaNetX MNXR55989

14. Teichoic acid glucose substituted export (TECAGE)
   Peptidoglycan polymer (n-1 subunits) + Prenol-45n teichoic acid-glucose substituted <=> glycerol teichoic acid (n=45), linked, glucose substituted + Undecaprenyl phosphate  (cytosol)
   Genes: SQW_RS12530 and SQW_RS12525
   MetaNetX MNXR28653

15. Teichoic acid unsubstituted export (TECAUE)
   Peptidoglycan polymer (n-1 subunits) + Prenol-45n teichoic acid <=> glycerol teichoic acid (n=45), linked, unsubstituted + Undecaprenyl phosphate  (cytosol)
   Genes: SQW_RS12530 and SQW_RS12525
   MetaNetX MNXR28652

16. Polyglycerol-phosphate alpha-glucosyltransferase (PGPGT)
   Prenol-45n teichoic acid + 45 UDPglucose <=> 45 H+ + Prenol-45n teichoic acid-glucose substituted + 45 UDP  (cytosol)
   MetaNetX MNXR80491

17. glucosamine-1-phosphate N-acetyltransferase (G1PACT), EC 2.3.1.157
   Acetyl-CoA + D-Glucosamine 1-phosphate => N-Acetyl-D-glucosamine 1-phosphate + CoA + H+  (cytosol)
   Genes: 1157480.3.609_5_4.peg
   MetaNetX MNXR2417

18. glutamine synthetase (uaaAgld) (GLNSP1), EC 6.3.1.2
   ATP + Ammonium + Undecaprenyl-diphospho-N-acetylmuramoyl-(N-acetylglucosamine)-L-alanyl-D-glutamyl-L-lysyl-D-alanyl-D-alanine => ADP + H+ + phosphate + Undecaprenyl-diphospho-N-acetylmuramoyl-(N-acetylglucosamine)-L-alanyl-D-glutaminyl-L-lysyl-D-alanyl-D-alanine  (cytosol)
   Genes: SQW_RS11650
   MetaNetX MNXR83019

19. Hexadecanoyl(palmitoyl)-glycerol-3-phosphate O-acyltransferase (HDG3PACT)
   Glycerol 3-phosphate + fa6coa,Iso-C16:0 CoA Isohexadecanoyl-CoA <=> 1-hexadecanoyl-sn-glycerol 3-phosphate + CoA  (cytosol)
   Genes: SQW_RS04065 and SQW_RS16710
   MetaNetX MNXR80496

20. isoheptadecanoyl-UDP-glucosyltransferase (monoglucosyl) (IHDUDPMG)
   1,2-Diisoheptadecanoyl-sn-glycerol + UDPglucose <=> H+ + Monoglucosyl-1,2 diisoheptadecanoylglycerol + UDP  (cytosol)
   MetaNetX MNXR80528

21. isoheptadecanoyl-UDP-glucosyltransferase (diglucosyl) (IHDUDPG)
   Monoglucosyl-1,2 diisoheptadecanoylglycerol + UDPglucose <=> Diglucosyl-1,2 diisoheptadecanoylglycerol + H+ + UDP  (cytosol)
   MetaNetX MNXR80519

22. isoheptadecanoyl-lipoteichoic acid synthesis (n=24), linked, unsubstituted (TECA1SI17), EC 2.7.8.12
   24 CDPglycerol + Diglucosyl-1,2 diisoheptadecanoylglycerol <=> 24 CMP + 24 H+ + Isoheptadecanoyllipoteichoic acid (n=24), linked, unsubstituted  (cytosol)
   MetaNetX MNXR28749

23. Isoheptadecanoyl-lipoteichoic acid synthesis n=24 linked glucose substituted (TECA2SI17)
   Isoheptadecanoyllipoteichoic acid (n=24), linked, unsubstituted + 24 UDPglucose <=> 24 H+ + Isoheptadecanoyllipoteichoic acid (n=24), linked, glucose substituted + 24 UDP  (cytosol)
   MetaNetX MNXR80537

24. Isoheptadecanoyl-lipoteichoic acid synthesis n=24 unlinked D-alanine substituted (TECA3SI17)
   24 D-alanine + 24 ATP + Isoheptadecanoyllipoteichoic acid (n=24), linked, unsubstituted => 24 AMP + 24 H2O + Isoheptadecanoyllipoteichoic acid (n=24), linked, D-alanine substituted + 24 Diphosphate  (cytosol)
   Genes: SQW_RS11850
   MetaNetX MNXR28776

25. isoheptadecanoyl-lipoteichoic acid synthesis (n=24), linked, N-acetylglucosamine substituted (TECA5SI17), EC 2.7.8.-
   Isoheptadecanoyllipoteichoic acid (n=24), linked, unsubstituted + 24 UDP-N-acetyl-alpha-D-glucosamine(2-) <=> 24 H+ + Isoheptadecanoyllipoteichoic acid (n=24), linked, N-acetyl-D-glucosamine + 24 UDP  (cytosol)
   Genes: SQW_RS12475
   MetaNetX MNXR67457

26. phosphoglucosamine mutase (PGAMT), EC 5.4.2.10
   D-Glucosamine 1-phosphate <=> D-Glucosamine 6-phosphate  (cytosol)
   Genes: 1157480.3.1550_3.peg or 1157480.3.2715_3.peg
   MetaNetX MNXR4183

27. Stearoyl-glycerol-3-phosphate O-acyltransferase (SGAT)
   Glycerol 3-phosphate + Stearoyl-CoA (n-C18:0CoA) => 1-octadecanoyl-sn-glycerol 3-phosphate + CoA  (cytosol)
   Genes: SQW_RS16710 and SQW_RS04065
   MetaNetX MNXR92341

28. Stearoyl-UDP-glucosyltransferase monoglucosyl (SUDPMGT)
   1,2-Diacyl-sn-glycerol (dioctadecanoyl, n-C18:0) + UDPglucose => H+ + Monoglucosyl-1,2 distearoylglycerol + UDP  (cytosol)
   MetaNetX MNXR94335

29. Stearoyl-UDP-glucosyltransferase diglucosyl (SUDPDGT)
   Monoglucosyl-1,2 distearoylglycerol + UDPglucose => Diglucosyl-1,2 distearoylglycerol + H+ + UDP  (cytosol)
   MetaNetX MNXR80518

30. stearoyl-lipoteichoic acid synthesis (n=24), linked, unsubstituted (TECA1S180), EC 2.7.8.12
   24 CDPglycerol + Diglucosyl-1,2 distearoylglycerol <=> 24 CMP + 24 H+ + Stearoyllipoteichoic acid (n=24), linked, unsubstituted  (cytosol)
   MetaNetX MNXR28748

31. Stearoyl-lipoteichoic acsd synthesis n=24 linked glucose substituted (TECA2S180)
   Stearoyllipoteichoic acid (n=24), linked, unsubstituted + 24 UDPglucose <=> 24 H+ + Stearoyllipoteichoic acid (n=24), linked, glucose substituted + 24 UDP  (cytosol)
   MetaNetX MNXR80536

32. Stearoyl-lipoteichoic acid synthesis n=24 unlinked D-alanine substituted (TECA3S180)
   24 D-alanine + 24 ATP + Stearoyllipoteichoic acid (n=24), linked, unsubstituted => 24 AMP + 24 H2O + 24 Diphosphate + Stearoyllipoteichoic acid (n=24), linked, D-alanine substituted  (cytosol)
   Genes: SQW_RS11850
   MetaNetX MNXR28775

33. stearoyl-lipoteichoic acid synthesis (n=24), linked, N-acetylglucosamine substituted (TECA5S180), EC 2.7.8.-
   Stearoyllipoteichoic acid (n=24), linked, unsubstituted + 24 UDP-N-acetyl-alpha-D-glucosamine(2-) <=> 24 H+ + Stearoyllipoteichoic acid (n=24), linked, N-acetyl-D-glucosamine + 24 UDP  (cytosol)
   Genes: SQW_RS12475
   MetaNetX MNXR67456

34. Tetradecanoyl-CoA(myristoyl)-glycerol-3-phosphate O-acyltransferase (TDG3PACT)
   Glycerol 3-phosphate + Tetradecanoyl-CoA (n-C14:0CoA) <=> 1-tetradecanoyl-sn-glycerol 3-phosphate + CoA  (cytosol)
   Genes: SQW_RS04065 and SQW_RS16710
   MetaNetX MNXR28660

35. DTDP-4-Dehydrorhamnose 3, 5-Epimerase (TDPDRE), EC 5.1.3.13
   dTDP-4-dehydro-6-deoxy-alpha-D-glucose(2-) => dTDP-4-dehydro-6-deoxy-L-mannose(2-)  (cytosol)
   Genes: SQW_RS12500
   MetaNetX MNXR74752

36. anteisoheptadecanoyl-lipoteichoic acid synthesis (n=24), linked, unsubstituted (TECA1SAI17), EC 2.7.8.12
   24 CDPglycerol + Diglucosyl-1,2 dianteisoheptadecanoylglycerol <=> Anteisoheptadecanoyllipoteichoic acid (n=24), linked, unsubstituted + 24 CMP + 24 H+  (cytosol)
   MetaNetX MNXR28750

37. Anteisoheptadecanoyl-lipoteichoic acid synthesis n=24 linked glucose substituted (TECA2SAI17)
   Anteisoheptadecanoyllipoteichoic acid (n=24), linked, unsubstituted + 24 UDPglucose <=> Anteisoheptadecanoyllipoteichoic acid (n=24), linked, glucose substituted + 24 H+ + 24 UDP  (cytosol)
   MetaNetX MNXR80538

38. Anteisoheptadecanoyl-lipoteichoic acid synthesis n=24 unlinked D-alanine substituted (TECA3SAI17)
   Anteisoheptadecanoyllipoteichoic acid (n=24), linked, unsubstituted + 24 D-alanine + 24 ATP => Anteisoheptadecanoyllipoteichoic acid (n=24), linked, D-alanine substituted + 24 AMP + 24 H2O + 24 Diphosphate  (cytosol)
   Genes: SQW_RS11850
   MetaNetX MNXR28777

39. anteisoheptadecanoyl-lipoteichoic acid synthesis (n=24), linked, N-acetylglucosamine substituted (TECA5SAI17), EC 2.7.8.-
   Anteisoheptadecanoyllipoteichoic acid (n=24), linked, unsubstituted + 24 UDP-N-acetyl-alpha-D-glucosamine(2-) <=> Anteisoheptadecanoyllipoteichoic acid (n=24), linked, N-acetyl-D-glucosamine + 24 H+ + 24 UDP  (cytosol)
   Genes: SQW_RS12475
   MetaNetX MNXR67458

40. Myristoyl-lipoteichoic acid synthesis n=24 unlinked D-alanine substituted (TECA3S140)
   24 D-alanine + 24 ATP + Myristoyllipoteichoic acid (n=24), linked, unsubstituted => 24 AMP + 24 H2O + Myristoyllipoteichoic acid (n=24), linked, D-alanine substituted + 24 Diphosphate  (cytosol)
   Genes: SQW_RS11850
   MetaNetX MNXR94336

41. Palmitoyl-lipoteichoic acid synthesis n=24 unlinked D-alanine substituted (TECA3S160)
   24 D-alanine + 24 ATP + Palmitoyllipoteichoic acid (n=24), linked, unsubstituted => 24 AMP + 24 H2O + Palmitoyllipoteichoic acid (n=24), linked, D-alanine substituted + 24 Diphosphate  (cytosol)
   Genes: SQW_RS11850
   MetaNetX MNXR28773

42. Anteisopentadecanoyl-lipoteichoic acid synthesis n=24 unlinked D-alanine substituted (TECA3SAI15)
   Anteisopentadecanoyllipoteichoic acid (n=24), linked, unsubstituted + 24 D-alanine + 24 ATP => Anteisopentadecanoyllipoteichoic acid (n=24), linked, D-alanine substituted + 24 AMP + 24 H2O + 24 Diphosphate  (cytosol)
   Genes: SQW_RS11850
   MetaNetX MNXR80543

43. Isotetradecanoyl-lipoteichoic acid synthesis n=24 unlinked D-alanine substituted (TECA3SI14)
   24 D-alanine + 24 ATP + Isotetradecanoyllipoteichoic acid (n=24), linked, unsubstituted => 24 AMP + 24 H2O + Isotetradecanoyllipoteichoic acid (n=24), linked, D-alanine substituted + 24 Diphosphate  (cytosol)
   Genes: SQW_RS11850
   MetaNetX MNXR28778

44. Isopentadecanoyl-lipoteichoic acid synthesis n=24 unlinked D-alanine substituted (TECA3SI15)
   24 D-alanine + 24 ATP + Isopentadecanoyllipoteichoic acid (n=24), linked, unsubstituted => 24 AMP + 24 H2O + Isopentadecanoyllipoteichoic acid (n=24), linked, D-alanine substituted + 24 Diphosphate  (cytosol)
   Genes: SQW_RS11850
   MetaNetX MNXR28779

45. Isohexadecanoyl-lipoteichoic acid synthesis n=24 unlinked D-alanine substituted (TECA3SI16)
   24 D-alanine + 24 ATP + Isohexadecanoyllipoteichoic acid (n=24), linked, unsubstituted => 24 AMP + 24 H2O + Isohexadecanoyllipoteichoic acid (n=24), linked, D-alanine substituted + 24 Diphosphate  (cytosol)
   Genes: SQW_RS11850
   MetaNetX MNXR28781

46. myristoyl-lipoteichoic acid synthesis (n=24), linked, N-acetylglucosamine substituted (TECA5S140), EC 2.7.8.-
   Myristoyllipoteichoic acid (n=24), linked, unsubstituted + 24 UDP-N-acetyl-alpha-D-glucosamine(2-) <=> 24 H+ + Myristoyllipoteichoic acid (n=24), linked, N-acetyl-D-glucosamine + 24 UDP  (cytosol)
   Genes: SQW_RS12475
   MetaNetX MNXR67455

47. palmitoyl-lipoteichoic acid synthesis (n=24), linked, N-acetylglucosamine substituted (TECA5S160), EC 2.7.8.-
   Palmitoyllipoteichoic acid (n=24), linked, unsubstituted + 24 UDP-N-acetyl-alpha-D-glucosamine(2-) <=> 24 H+ + Palmitoyllipoteichoic acid (n=24), linked, N-acetyl-D-glucosamine + 24 UDP  (cytosol)
   Genes: SQW_RS12475
   MetaNetX MNXR67454

48. anteisopentadecanoyl-lipoteichoic acid synthesis (n=24), linked, N-acetylglucosamine substituted (TECA5SAI15), EC 2.7.8.-
   Anteisopentadecanoyllipoteichoic acid (n=24), linked, unsubstituted + 24 UDP-N-acetyl-alpha-D-glucosamine(2-) <=> Anteisopentadecanoyllipoteichoic acid (n=24), linked, N-acetyl-D-glucosamine + 24 H+ + 24 UDP  (cytosol)
   Genes: SQW_RS12475
   MetaNetX MNXR67461

49. isotetradecanoyl-lipoteichoic acid synthesis (n=24), linked, N-acetylglucosamine substituted (TECA5SI14), EC 2.7.8.-
   Isotetradecanoyllipoteichoic acid (n=24), linked, unsubstituted + 24 UDP-N-acetyl-alpha-D-glucosamine(2-) <=> 24 H+ + Isotetradecanoyllipoteichoic acid (n=24), linked, N-acetyl-D-glucosamine + 24 UDP  (cytosol)
   Genes: SQW_RS12475
   MetaNetX MNXR67459

50. isopentadecanoyl-lipoteichoic acid synthesis (n=24), linked, N-acetylglucosamine substituted (TECA5SI15), EC 2.7.8.-
   Isopentadecanoyllipoteichoic acid (n=24), linked, unsubstituted + 24 UDP-N-acetyl-alpha-D-glucosamine(2-) <=> 24 H+ + Isopentadecanoyllipoteichoic acid (n=24), linked, N-acetyl-D-glucosamine + 24 UDP  (cytosol)
   Genes: SQW_RS12475
   MetaNetX MNXR67460

51. isohexadecanoyl-lipoteichoic acid synthesis (n=24), linked, N-acetylglucosamine substituted (TECA5SI16), EC 2.7.8.-
   Isohexadecanoyllipoteichoic acid (n=24), linked, unsubstituted + 24 UDP-N-acetyl-alpha-D-glucosamine(2-) <=> 24 H+ + Isohexadecanoyllipoteichoic acid (n=24), linked, N-acetyl-D-glucosamine + 24 UDP  (cytosol)
   Genes: SQW_RS12475
   MetaNetX MNXR67462

52. UDP-N-acetylenolpyruvoylglucosamine reductase (UAPGR), EC 1.1.1.158
   H+ + NADPH + UDP-N-acetyl-3-O-(1-carboxyvinyl)-D-glucosamine => NADP+ + UDP-N-acetylmuramate  (cytosol)
   Genes: SQW_RS07655
   MetaNetX MNXR55988

53. UDP-N-acetylmuramoyl-L-alanine synthetase (UAMAS), EC 6.3.2.8
   L-alanine + ATP + UDP-N-acetylmuramate => ADP + H+ + phosphate + UDP-N-acetylmuramoyl-L-alanine  (cytosol)
   Genes: SQW_RS14695
   MetaNetX MNXR55986

54. UDP-N-acetylmuramoyl-L-alanyl-D-glutamate synthetase (UAMAGS), EC 6.3.2.9
   ATP + D-Glutamate + UDP-N-acetylmuramoyl-L-alanine => ADP + H+ + phosphate + UDP-N-acetylmuramoyl-L-alanyl-D-glutamate  (cytosol)
   Genes: SQW_RS12320
   MetaNetX MNXR5205

55. UDP-N-acetylmuramoyl-L-alanyl-D-glutamyl-meso-2,6-diaminopimelate synthetase (UAAGDS), EC 6.3.2.13
   meso-2,6-Diaminoheptanedioate + ATP + UDP-N-acetylmuramoyl-L-alanyl-D-glutamate => ADP + H+ + phosphate + UDP-N-acetylmuramoyl-L-alanyl-D-gamma-glutamyl-meso-2,6-diaminopimelate  (cytosol)
   MetaNetX MNXR5186

56. UDP-N-acetylmuramoyl-L-alanyl-D-glutamyl-meso-2,6-diaminopimeloyl-D-alanyl-D-alanine synthetase (UGMDDS), EC 6.3.2.15
   D-Alanyl-D-alanine + ATP + UDP-N-acetylmuramoyl-L-alanyl-D-gamma-glutamyl-meso-2,6-diaminopimelate => ADP + H+ + phosphate + UDP-N-acetylmuramoyl-L-alanyl-D-glutamyl-meso-2,6-diaminopimeloyl-D-alanyl-D-alanine  (cytosol)
   MetaNetX MNXR5251

57. Undecaprenyl diphosphate synthase (UDCPDPS), EC 2.5.1.31
   Farnesyl diphosphate + 8 Isopentenyl diphosphate => 8 Diphosphate + Undecaprenyl diphosphate  (cytosol)
   Genes: SQW_RS14145
   MetaNetX MNXR55990

Genes: SQW_RS12475, SQW_RS11850, SQW_RS11830, SQW_RS11835, SQW_RS11840, SQW_RS11845, 1157480.3.609_5_4.peg, SQW_RS11650, SQW_RS04065, SQW_RS16710, SQW_RS12315, SQW_RS06915, SQW_RS09060, SQW_RS15845, 1157480.3.1550_3.peg, 1157480.3.2715_3.peg, SQW_RS12500, SQW_RS12525, SQW_RS12530, SQW_RS12325, SQW_RS12320, SQW_RS14695, SQW_RS07655, SQW_RS16195, SQW_RS14145